# Cardiolipin Biosynthesis CL(16:1(9Z)/18:2(9Z,12Z)/18:1(9Z)/18:1(9Z)) (SMP0027745, PW028622)

Organism: Homo sapiens
Category: Metabolite Pathway / Metabolic

## Summary
Cardiolipin (CL) is an important component of the inner mitochondrial membrane where it constitutes about 20% of the total lipid composition. It is essential for the optimal function of numerous enzymes that are involved in mitochondrial energy metabolism. (Wikipedia) Cardiolipin biosynthesis occurs mainly in the mitochondria, but there also exists an alternative synthesis route for CDP-diacylglycerol that takes place in the endoplasmic reticulum. This second route may supplement this pathway. All membrane-localized enzymes are coloured dark green in the image. First, dihydroxyacetone phosphate (or glycerone phosphate) from glycolysis is used by the cytosolic enzyme glycerol-3-phosphate dehydrogenase [NAD(+)] to synthesize sn-glycerol 3-phosphate. Second, the mitochondrial outer membrane enzyme glycerol-3-phosphate acyltransferase esterifies an acyl-group to the sn-1 position of sn-glycerol 3-phosphate to form 1-acyl-sn-glycerol 3-phosphate (lysophosphatidic acid or LPA). Third, the enzyme 1-acyl-sn-glycerol-3-phosphate acyltransferase converts LPA into phosphatidic acid (PA or 1,2-diacyl-sn-glycerol 3-phosphate) by esterifying an acyl-group to the sn-2 position of the glycerol backbone. PA is then transferred to the inner mitochondrial membrane to continue cardiolipin synthesis. Fourth, magnesium-dependent phosphatidate cytidylyltransferase catalyzes the conversion of PA into CDP-diacylglycerol. Fifth, CDP-diacylglycerol--glycerol-3-phosphate 3-phosphatidyltransferase synthesizes phosphatidylglycerophosphate (PGP). Sixth, phosphatidylglycerophosphatase and protein-tyrosine phosphatase dephosphorylates PGP to form phosphatidylglycerol (PG). Last, cardiolipin synthase catalyzes the synthesis of cardiolipin by transferring a phosphatidyl group from a second CDP-diacylglycerol to PG. It requires a divalent metal cation cofactor.

## Reactions
1. NADH + Dihydroxyacetone phosphate + Hydrogen Ion => NAD + Glycerol 3-phosphate; catalysed by Glycerol-3-phosphate dehydrogenase [NAD(+)], cytoplasmic (GPD1)
2. Palmitoleyl-CoA + Glycerol 3-phosphate => Coenzyme A + LPA(16:1(9Z)/0:0); catalysed by Glycerol-3-phosphate acyltransferase 1, mitochondrial (GPAM)
3. Linoleoyl-CoA + LPA(16:1(9Z)/0:0) => Coenzyme A + PA(16:1(9Z)/18:2(9Z,12Z)); catalysed by 1-acyl-sn-glycerol-3-phosphate acyltransferase epsilon (AGPAT5)
4. PA(16:1(9Z)/18:2(9Z,12Z)) + Cytidine triphosphate => Pyrophosphate + CDP-DG(16:1(9Z)/18:2(9Z,12Z)); catalysed by Phosphatidate cytidylyltransferase 2 (CDS2); EC 2.7.7.41
5. CDP-DG(16:1(9Z)/18:2(9Z,12Z)) + Glycerol 3-phosphate => Cytidine monophosphate + PGP(16:1(9Z)/18:2(9Z,12Z)); catalysed by CDP-diacylglycerol--glycerol-3-phosphate 3-phosphatidyltransferase, mitochondrial (PGS1); EC 2.7.8.5
6. Water + PGP(16:1(9Z)/18:2(9Z,12Z)) => PG(16:1(9Z)/18:2(9Z,12Z)) + Phosphate; catalysed by Phosphatidylglycerophosphatase and protein-tyrosine phosphatase 1 (PTPMT1)
7. CDP-DG(18:1(9Z)/18:1(9Z)) + PG(16:1(9Z)/18:2(9Z,12Z)) => Cytidine monophosphate + CL(16:1(9Z)/18:2(9Z,12Z)/18:1(9Z)/18:1(9Z)); catalysed by Cardiolipin synthase (CRLS1)

## Linked pathways
Glycolysis via Dihydroxyacetone phosphate

## Proteins
Phosphatidate cytidylyltransferase 2 (CDS2, O95674); Cardiolipin synthase (CRLS1, Q9UJA2); CDP-diacylglycerol--glycerol-3-phosphate 3-phosphatidyltransferase, mitochondrial (PGS1, Q32NB8); Glycerol-3-phosphate acyltransferase 1, mitochondrial (GPAM, Q9HCL2); Glycerol-3-phosphate dehydrogenase [NAD(+)], cytoplasmic (GPD1, P21695); Phosphatidylglycerophosphatase and protein-tyrosine phosphatase 1 (PTPMT1, Q8WUK0); 1-acyl-sn-glycerol-3-phosphate acyltransferase epsilon (AGPAT5, Q9NUQ2)

## Metabolites
CDP-DG(16:1(9Z)/18:2(9Z,12Z)); CDP-DG(18:1(9Z)/18:1(9Z)); CL(16:1(9Z)/18:2(9Z,12Z)/18:1(9Z)/18:1(9Z)); Coenzyme A; Cytidine monophosphate; Cytidine triphosphate; Dihydroxyacetone phosphate; Glycerol 3-phosphate; Hydrogen Ion; LPA(16:1(9Z)/0:0); Linoleoyl-CoA; NAD; NADH; PA(16:1(9Z)/18:2(9Z,12Z)); PG(16:1(9Z)/18:2(9Z,12Z)); PGP(16:1(9Z)/18:2(9Z,12Z)); Palmitoleyl-CoA; Phosphate; Pyrophosphate; Water

## References
PMID 16678169, PMID 21173190, PMID 22409430, PMID 18238778, PMID 16460752, PMID 24549054, PMID 7772607, PMID 14702039, PMID 17974005